Organism: Saccharomyces cerevisiae
Category: Metabolite Pathway / Metabolic

Description
The biosynthesis of cardiolipin (CL) begins in the endoplasmic reticulum. Glycerone phosphate interacts with an NADPH resulting in the release of NADP and glycerol 3-phosphate. Glycerol 3-phosphate reacts with glycerol-3-phosphate O-acyltransferase resulting in the release of 1-acyl-sn-glycerol 3-phosphate (lysophosphatidic acid or LysoPA). The resulting compound reacts with an acyl-CoA via lysophosphatidate acyltransferase, resulting in the release of a phosphatidic acid (PA or 1,2-diacyl-sn-glycerol 3-phosphate). Phosphatidic acid is transported to the mitochondrial outer membrane. Once in, it gets transported into the mitochondrial inner membrane. The phosphatidic acid reacts with cytidine triphosphate through a phosphatidate cytidyltransferase resulting in the release of a CDP-diacylglycerol (CDP-DG). The resulting compound reacts with a glycerol 3-phosphate through a CDP-diacylglycerol-glycerol-3-phosphate 3-phosphatidyltransferase resulting in the release of cytidine monophosphate and phosphatidylglycerophosphate (PGP). PGP reacts with phosphatidylglycerophosphatase GEP4 resulting in the release of phosphatidylglycerol (PG). PG reacts with a CDP-DG through a cardiolipin synthase resulting in the release of CL and cytidine monophosphate. Cardiolipin remodelling begins with the removal of an acyl chain to form 1-monolysocardiolipin (1-MLCL) via the lipase Cld1p. This is followed by the enzyme Taz1p transferring an acyl chain from a phospholipid (e.g. phosphatidylcholine) to reform cardiolipin.

Reactions
1. Hydrogen Ion + Glycerone phosphate + NADPH => NADP + Glycerol 3-phosphate
2. (2E)-Hexadecenoyl-CoA + Glycerol 3-phosphate => Coenzyme A + 1-palmitoylglycerol 3-phosphate; catalysed by Glycerol-3-phosphate O-acyltransferase (GPT2, SCT1)
3. Palmityl-CoA + 1-palmitoylglycerol 3-phosphate => Coenzyme A + PA(14:1(9Z)/14:1(9Z)); catalysed by oleoyl-CoA: lysophosphatidate acyltransferase (LOA1, ALE1, TGL4, SLC1, TGL5)
4. Transport: PA(14:1(9Z)/14:1(9Z)) [Mitochondrial Outer Membrane] => PA(14:1(9Z)/14:1(9Z)) [Inner Membrane]; transporter: Ups1/Mdm35p heterodimer (UPS1, MDM35)
5. Transport: PA(14:1(9Z)/14:1(9Z)) [Endoplasmic Reticulum] => PA(14:1(9Z)/14:1(9Z)) [Mitochondrial Outer Membrane]; transporter: ERMES COMPLEX (MMM1, MDM12, MDM10, MDM34)
6. Cytidine triphosphate + Hydrogen Ion + PA(14:1(9Z)/14:1(9Z)) => CDP-DG(14:1(9Z)/14:1(9Z)) + Pyrophosphate; catalysed by Phosphatidate cytidylyltransferase (CDS1, TAM41); EC 2.7.7.41
7. CDP-DG(14:1(9Z)/14:1(9Z)) + Glycerol 3-phosphate => Cytidine monophosphate + PGP(16:0/16:0) + Hydrogen Ion; catalysed by CDP-diacylglycerol--glycerol-3-phosphate 3-phosphatidyltransferase (PGS1); EC 2.7.8.5
8. Water + PGP(16:0/16:0) => PG(16:0/16:0) + Phosphate; catalysed by Phosphatidylglycerophosphatase GEP4, mitochondrial (GEP4); EC 3.1.3.27
9. PG(16:0/16:0) + CDP-DG(16:0/18:0) => Cytidine monophosphate + Hydrogen Ion + CL(14:1(9Z)/14:1(9Z)/16:0/18:0); catalysed by Cardiolipin synthase (CMP-forming) (CRD1); EC 2.7.8.41
10. CL(14:1(9Z)/14:1(9Z)/16:0/18:0) => CL(14:1(9Z)/14:1(9Z)/16:0/18:0) (the change is not specified)
11. CL(14:1(9Z)/14:1(9Z)/16:0/18:0) => 1-MLCL(0:0/14:1(9Z)/14:1(9Z)/16:0); catalysed by lipase Cldp1 (CENPK1137D_3078)
12. 1-MLCL(0:0/14:1(9Z)/14:1(9Z)/16:0) => 2-MLCL(14:1(9Z)/14:1(9Z)/16:0/0:0)
13. 2-MLCL(14:1(9Z)/14:1(9Z)/16:0/0:0) => 2-MLCL(14:1(9Z)/14:1(9Z)/16:0/0:0) (the change is not specified)
14. 2-MLCL(14:1(9Z)/14:1(9Z)/16:0/0:0) => CL(14:1(9Z)/14:1(9Z)/16:0/18:0); catalysed by transacylase Taz1p (CENPK1137D_1833)

Proteins
Glycerol-3-phosphate O-acyltransferase 2 (GPT2, P36148); Glycerol-3-phosphate O-acyltransferase 1 (SCT1, P32784); acyl-CoA:lyso-phospholipid acyltransferase (ALE1, Q08548); Probable 1-acyl-sn-glycerol-3-phosphate acyltransferase (SLC1, P33333); Lipase 4 (TGL4, P36165); Lysophosphatidic acid:oleoyl-CoA acyltransferase 1 (LOA1, Q06508); Lipase 5 (TGL5, Q12043); CDP-diacylglycerol--glycerol-3-phosphate 3-phosphatidyltransferase (PGS1, P25578); Phosphatidate cytidylyltransferase, mitochondrial (TAM41, P53230); Phosphatidylglycerophosphatase GEP4, mitochondrial (GEP4, P38812); Protein UPS1, mitochondrial (UPS1, Q05776); Mitochondrial distribution and morphology protein 34 (MDM34, P53083); Phosphatidate cytidylyltransferase (CDS1, P38221); Mitochondrial distribution and morphology protein 35 (MDM35, O60200); Maintenance of mitochondrial morphology protein 1 (MMM1, P41800); Mitochondrial distribution and morphology protein 10 (MDM10, P18409); Mitochondrial distribution and morphology protein 12 (MDM12, Q92328); Cardiolipin synthase (CMP-forming) (CRD1, Q07560); lipase Cldp1 (CENPK1137D_3078, N1P9W4); transacylase Taz1p (CENPK1137D_1833, N1NWI7)

Metabolites
(2E)-Hexadecenoyl-CoA; 1-MLCL(0:0/14:1(9Z)/14:1(9Z)/16:0); 1-palmitoylglycerol 3-phosphate; 2-MLCL(14:1(9Z)/14:1(9Z)/16:0/0:0); CDP-DG(14:1(9Z)/14:1(9Z)); CDP-DG(16:0/18:0); CL(14:1(9Z)/14:1(9Z)/16:0/18:0); Coenzyme A; Cytidine monophosphate; Cytidine triphosphate; Glycerol 3-phosphate; Glycerone phosphate; Hydrogen Ion; NADP; NADPH; PA(14:1(9Z)/14:1(9Z)); PG(16:0/16:0); PGP(16:0/16:0); Palmityl-CoA; Phosphate; Pyrophosphate; Water

References
PMID 8196651, PMID 7961476, PMID 15210723, PMID 7476212, PMID 8789261, PMID 9169874, PMID 11544256, PMID 8196765, PMID 24374639, PMID 7608137, PMID 1332308, PMID 8972579, PMID 8203164

Pathway: Cardiolipin Biosynthesis CL(14:1(9Z)/14:1(9Z)/16:0/18:0) (SMP0009733, PW010591)